Cardiolipin Biosynthesis CL(10:0/15:1(11Z)/15:1(9Z)/26:1(11Z)) (SMP0004129, PW004927)

Organism: Saccharomyces cerevisiae
Category: Metabolite Pathway / Metabolic

Reactions and transport:
1. Hydrogen Ion + Glycerone phosphate + NADPH => NADP + Glycerol 3-phosphate
2. (2E)-Hexadecenoyl-CoA + Glycerol 3-phosphate => Coenzyme A + 1-palmitoylglycerol 3-phosphate; catalyst: Glycerol-3-phosphate O-acyltransferase (GPT2, SCT1)
3. Palmityl-CoA + 1-palmitoylglycerol 3-phosphate => Coenzyme A + PA(10:0/15:1(11Z)); catalyst: oleoyl-CoA: lysophosphatidate acyltransferase (LOA1, ALE1, TGL4, SLC1, TGL5)
4. Transport: PA(10:0/15:1(11Z)) [Mitochondrial Outer Membrane] => PA(10:0/15:1(11Z)) [Inner Membrane]; transporter: Ups1/Mdm35p heterodimer (UPS1, MDM35)
5. Transport: PA(10:0/15:1(11Z)) [Endoplasmic Reticulum] => PA(10:0/15:1(11Z)) [Mitochondrial Outer Membrane]; transporter: ERMES COMPLEX (MMM1, MDM12, MDM10, MDM34)
6. Cytidine triphosphate + Hydrogen Ion + PA(10:0/15:1(11Z)) => Pyrophosphate + CDP-DG(10:0/15:1(11Z)); catalyst: Phosphatidate cytidylyltransferase (CDS1, TAM41); EC 2.7.7.41
7. Glycerol 3-phosphate + CDP-DG(10:0/15:1(11Z)) => Cytidine monophosphate + PGP(16:0/16:0) + Hydrogen Ion; catalyst: CDP-diacylglycerol--glycerol-3-phosphate 3-phosphatidyltransferase (PGS1); EC 2.7.8.5
8. Water + PGP(16:0/16:0) => PG(16:0/16:0) + Phosphate; catalyst: Phosphatidylglycerophosphatase GEP4, mitochondrial (GEP4); EC 3.1.3.27
9. CDP-DG(15:1(9Z)/26:1(11Z)) + PG(16:0/16:0) => Cytidine monophosphate + Hydrogen Ion + CL(10:0/15:1(11Z)/15:1(9Z)/26:1(11Z)); catalyst: Cardiolipin synthase (CMP-forming) (CRD1); EC 2.7.8.41
10. CL(10:0/15:1(11Z)/15:1(9Z)/26:1(11Z)) => CL(10:0/15:1(11Z)/15:1(9Z)/26:1(11Z)) (the change is not specified)
11. CL(10:0/15:1(11Z)/15:1(9Z)/26:1(11Z)) => 1-MLCL(0:0/16:0/16:0/16:0); catalyst: lipase Cldp1 (CENPK1137D_3078)
12. 1-MLCL(0:0/16:0/16:0/16:0) => 2-MLCL(16:0/16:0/16:0/0:0)
13. 2-MLCL(16:0/16:0/16:0/0:0) => 2-MLCL(16:0/16:0/16:0/0:0) (the change is not specified)
14. 2-MLCL(16:0/16:0/16:0/0:0) => CL(10:0/15:1(11Z)/15:1(9Z)/26:1(11Z)); catalyst: transacylase Taz1p (CENPK1137D_1833)

Proteins:
Glycerol-3-phosphate O-acyltransferase 2 (GPT2, P36148); Glycerol-3-phosphate O-acyltransferase 1 (SCT1, P32784); acyl-CoA:lyso-phospholipid acyltransferase (ALE1, Q08548); Probable 1-acyl-sn-glycerol-3-phosphate acyltransferase (SLC1, P33333); Lipase 4 (TGL4, P36165); Lysophosphatidic acid:oleoyl-CoA acyltransferase 1 (LOA1, Q06508); Lipase 5 (TGL5, Q12043); CDP-diacylglycerol--glycerol-3-phosphate 3-phosphatidyltransferase (PGS1, P25578); Phosphatidate cytidylyltransferase, mitochondrial (TAM41, P53230); Phosphatidylglycerophosphatase GEP4, mitochondrial (GEP4, P38812); Protein UPS1, mitochondrial (UPS1, Q05776); Mitochondrial distribution and morphology protein 34 (MDM34, P53083); Phosphatidate cytidylyltransferase (CDS1, P38221); Mitochondrial distribution and morphology protein 35 (MDM35, O60200); Maintenance of mitochondrial morphology protein 1 (MMM1, P41800); Mitochondrial distribution and morphology protein 10 (MDM10, P18409); Mitochondrial distribution and morphology protein 12 (MDM12, Q92328); Cardiolipin synthase (CMP-forming) (CRD1, Q07560); lipase Cldp1 (CENPK1137D_3078, N1P9W4); transacylase Taz1p (CENPK1137D_1833, N1NWI7)

Metabolites:
(2E)-Hexadecenoyl-CoA; 1-MLCL(0:0/16:0/16:0/16:0); 1-palmitoylglycerol 3-phosphate; 2-MLCL(16:0/16:0/16:0/0:0); CDP-DG(10:0/15:1(11Z)); CDP-DG(15:1(9Z)/26:1(11Z)); CL(10:0/15:1(11Z)/15:1(9Z)/26:1(11Z)); Coenzyme A; Cytidine monophosphate; Cytidine triphosphate; Glycerol 3-phosphate; Glycerone phosphate; Hydrogen Ion; NADP; NADPH; PA(10:0/15:1(11Z)); PG(16:0/16:0); PGP(16:0/16:0); Palmityl-CoA; Phosphate; Pyrophosphate; Water

Summary:
The biosynthesis of cardiolipin (CL) begins in the endoplasmic reticulum. Glycerone phosphate interacts with an NADPH resulting in the release of NADP and glycerol 3-phosphate. Glycerol 3-phosphate reacts with glycerol-3-phosphate O-acyltransferase resulting in the release of 1-acyl-sn-glycerol 3-phosphate (lysophosphatidic acid or LysoPA). The resulting compound reacts with an acyl-CoA via lysophosphatidate acyltransferase, resulting in the release of a phosphatidic acid (PA or 1,2-diacyl-sn-glycerol 3-phosphate). Phosphatidic acid is transported to the mitochondrial outer membrane. Once in, it gets transported into the mitochondrial inner membrane. The phosphatidic acid reacts with cytidine triphosphate through a phosphatidate cytidyltransferase resulting in the release of a CDP-diacylglycerol (CDP-DG). The resulting compound reacts with a glycerol 3-phosphate through a CDP-diacylglycerol-glycerol-3-phosphate 3-phosphatidyltransferase resulting in the release of cytidine monophosphate and phosphatidylglycerophosphate (PGP). PGP reacts with phosphatidylglycerophosphatase GEP4 resulting in the release of phosphatidylglycerol (PG). PG reacts with a CDP-DG through a cardiolipin synthase resulting in the release of CL and cytidine monophosphate. Cardiolipin remodelling begins with the removal of an acyl chain to form 1-monolysocardiolipin (1-MLCL) via the lipase Cld1p. This is followed by the enzyme Taz1p transferring an acyl chain from a phospholipid (e.g. phosphatidylcholine) to reform cardiolipin.

References:
PMID 8196651, PMID 7961476, PMID 15210723, PMID 7476212, PMID 8789261, PMID 9169874, PMID 11544256, PMID 8196765, PMID 24374639, PMID 7608137, PMID 1332308, PMID 8972579, PMID 8203164